Glycolysis / Gluconeogenesis in Kingella kingae
Subsystem of 504.11 (emmamglass/Bacterial_Pathogens_GENRE_Database), a genome-scale metabolic model of Kingella kingae. It holds 24 reactions and 29 genes.
The model file names no subsystems; reactions are grouped by the subsystem or pathway that their identifiers have in BiGG, VMH, KEGG or MetaCyc, so a group may be only a fragment of its pathway.
Identifiers like std:SPPN_10495 are KEGG genes, often of other species, which seem to stand in for this genome's matching genes.

1. ALCOHOL-DEHYDROG-RXN, EC 1.1.1.1, 1.1.1.71
   Ethanol + NAD <-> Acetaldehyde + NADH + H+  (cytosol)
   Genes: std:SPPN_10495

2. ATP:alpha-D-glucose 6-phosphotransferase, EC 2.7.1.1, 2.7.1.2
   ALPHA-D-GLUCOSE + ATP <-> ADP + 6-O-phosphonato-alpha-D-glucopyranose + H+  (cytosol)
   Genes: kki:KKKWG1_0875 or upi:EJG51_007175

3. RXN-6182, EC 5.3.1.9
   6-O-phosphonato-alpha-D-glucopyranose <-> 6-O-phosphonato-beta-D-fructofuranose  (cytosol)
   Genes: kki:KKKWG1_0887

4. D-fructose 1,6-diphosphatase, EC 3.1.3.11
   H2O + 1,6-di-O-phosphonato-beta-D-fructofuranose <-> Phosphate + 6-O-phosphonato-beta-D-fructofuranose  (cytosol)
   Genes: kki:KKKWG1_1949

5. 1,6-Diphosphofructose aldolase, EC 4.1.2.13
   1,6-di-O-phosphonato-beta-D-fructofuranose <-> Glycerone-phosphate + Glyceraldehyde3-phosphate  (cytosol)
   Genes: kki:KKKWG1_2037

6. Triosephosphate Isomerase, EC 5.3.1.1
   Glyceraldehyde3-phosphate <-> Glycerone-phosphate  (cytosol)
   Genes: kki:KKKWG1_2092

7. 3-phosphoglyceraldehyde dehydrogenase, EC 1.2.1.12, 1.2.1.59
   NAD + Phosphate + Glyceraldehyde3-phosphate <-> 1,3-Bisphospho-D-glycerate + NADH + H+  (cytosol)
   Genes: kki:KKKWG1_0275

8. 3-PGK, EC 2.7.2.3
   ATP + 3-Phosphoglycerate <-> ADP + 1,3-Bisphospho-D-glycerate  (cytosol)
   Genes: dsd:GD606_04755 or kki:KKKWG1_0568

9. Enzyme N6-(Dihydrolipoyl)Lysine:Nad+ Oxidoreductase; Dihydrolipoyl Dehydrogenase, EC 1.8.1.4
   Dihydrolipoamide-E + NAD <-> Enzyme N6-(lipoyl)lysine + NADH + H+  (cytosol)
   Genes: kki:KKKWG1_2242 or kki:KKKWG1_1408 or kki:KKKWG1_0003 or kki:KKKWG1_0528

10. Phosphoglucomutase, EC 5.4.2.2, 5.4.2.5
   Glucose-1-phosphate <-> D-glucose-6-phosphate  (cytosol)
   Genes: salx:SALLE_v1c03860

11. Glucose-6-Phosphate Isomerase, EC 5.1.3.15, 5.3.1.9
   D-glucose-6-phosphate <-> beta-D-Glucose 6-phosphate  (cytosol)
   Genes: kki:KKKWG1_0887 or sacz:AOT14_00440

12. Glucokinase, EC 2.7.1.1, 2.7.1.2
   beta-D-Glucose + ATP <-> beta-D-Glucose 6-phosphate + ADP + H+  (cytosol)
   Genes: kki:KKKWG1_0875 or upi:EJG51_007175

13. Glucose-6-Phosphate Isomerase, EC 5.3.1.9
   beta-D-Glucose 6-phosphate <-> D-fructose-6-phosphate  (cytosol)
   Genes: kki:KKKWG1_0887

14. Aldose 1-epimerase, EC 5.1.3.3
   D-Glucose <-> beta-D-Glucose  (cytosol)
   Genes: kki:KKKWG1_0819

15. Itp:Oxaloacetate Carboxy-Lyase (Adding Itp; Phosphoenolpyruvate-Forming), EC 4.1.1.32
   Oxaloacetate + ITP -> IDP + CO2 + Phosphoenolpyruvate  (cytosol)
   Genes: tbz:BK011_03200

16. 14-3-2-protein, EC 4.2.1.11
   2-Phospho-D-glycerate <-> H2O + Phosphoenolpyruvate  (cytosol)
   Genes: kki:KKKWG1_2055

17. ATP:pyruvate 2-O-phosphotransferase, EC 2.7.1.40
   ADP + Phosphoenolpyruvate + H+ <-> ATP + Pyruvate  (cytosol)
   Genes: kki:KKKWG1_0896

18. pyruvate dehydrogenase E1 component alpha subunit, EC 1.2.4.1, 2.2.1.6, 4.1.1.1
   Pyruvate + TPP + H+ -> CO2 + 2-Hydroxyethyl-ThPP  (cytosol)
   Genes: rub:GBA63_11955 or kki:KKKWG1_1564 or kki:KKKWG1_1217 or kki:KKKWG1_1216

19. 2-(alpha-Hydroxyethyl)thiamine diphosphate:lipoamide, EC 1.2.4.1
   Lipoamide + 2-Hydroxyethyl-ThPP <-> TPP + S-Acetyldihydrolipoamide  (cytosol)
   Genes: kki:KKKWG1_1564

20. DIHYDLIPACETRANS-RXN, EC 2.3.1.12
   Acetyl-CoA + Dihydrolipoamide <-> S-Acetyldihydrolipoamide + CoA  (cytosol)
   Genes: kki:KKKWG1_1565

21. (S)-Lactate:NAD+ oxidoreductase, EC 1.1.1.27
   NAD + L-Lactate <-> NADH + Pyruvate + H+  (cytosol)
   Genes: kki:KKKWG1_0293

22. Gtp:Oxaloacetate Carboxy-Lyase (Adding Gtp;Phosphoenolpyruvate-Forming), EC 4.1.1.32
   Oxaloacetate + GTP <-> CO2 + GDP + Phosphoenolpyruvate  (cytosol)
   Genes: tbz:BK011_03200

23. 2-Phospho-D-glycerate 2,3-phosphomutase, EC 5.4.2.1, 5.4.2.11, 5.4.2.12
   3-Phosphoglycerate <-> 2-Phospho-D-glycerate  (cytosol)
   Genes: cej:GC089_16105 or kki:KKKWG1_0349

24. Acetate--Coa Ligase (Adp-Forming), EC 6.2.1.13
   ATP + CoA + Acetate <-> ADP + Phosphate + Acetyl-CoA  (cytosol)
   Genes: mpd:MCP_0449